A KEGG organism pathway
Organism: Kosakonia pseudosacchari (Prokaryotes > Bacteria > Enterobacteria > Kosakonia) (part 5 of 10)
Genes are placed on KEGG's reference pathway by orthology. The organism may not use every step.

Reaction sequence 54
(2) alpha-Isopropylmalate => (2R,3S)-3-Isopropylmalate. alpha-Isopropylmalate <=> 2-Isopropylmaleate + H2O (R03968, EC 4.2.1.33). Catalysed by 3-isopropylmalate/(R)-2-methylmalate dehydratase large subunit: leuC (IP581_03655); 3-isopropylmalate/(R)-2-methylmalate dehydratase small subunit: leuD (IP581_03650). Then: (2R,3S)-3-Isopropylmalate <=> 2-Isopropylmaleate + H2O (R04001, EC 4.2.1.33). Catalysed by 3-isopropylmalate/(R)-2-methylmalate dehydratase large subunit: leuC; 3-isopropylmalate/(R)-2-methylmalate dehydratase small subunit: leuD.
(3) (2R,3S)-3-Isopropylmalate <=> 4-Methyl-2-oxopentanoate. (2R,3S)-3-Isopropylmalate + NAD+ <=> (2S)-2-Isopropyl-3-oxosuccinate + NADH + H+ (R04426, EC 1.1.1.85). Catalysed by 3-isopropylmalate dehydrogenase: leuB (IP581_03660). Then: 4-Methyl-2-oxopentanoate + CO2 <=> (2S)-2-Isopropyl-3-oxosuccinate (R01652). Non-enzymatic.

Reaction sequence 55 (genes listed for only part of it)
(1) Acetyl-CoA <=> Malonyl-CoA. ATP + Acetyl-CoA + HCO3- <=> ADP + Orthophosphate + Malonyl-CoA (R00742, EC 6.4.1.2). Catalysed by acetyl-CoA carboxylase, biotin carboxylase subunit: accC (IP581_20875); acetyl-CoA carboxylase carboxyl transferase subunit alpha: accA (IP581_04165); acetyl-CoA carboxylase carboxyl transferase subunit beta: accD (IP581_15775); acetyl-CoA carboxylase biotin carboxyl carrier protein: accB (IP581_20870).
(2) Malonyl-CoA <=> Malonyl-[acyl-carrier protein]. Malonyl-CoA + Acyl-carrier protein <=> CoA + Malonyl-[acyl-carrier protein] (R01626, EC 2.3.1.39). Catalysed by [acyl-carrier-protein] S-malonyltransferase: IP581_08120, fabD (IP581_08945).
(3) From the substrate of step 1: Acetyl-CoA <=> Acetyl-[acyl-carrier protein]. Reaction R01624. No gene is listed for this step.
(4) Acetyl-[acyl-carrier protein] + Malonyl-[acyl-carrier protein] <=> Acetoacetyl-[acp]. Reaction R04355 (fabB, fabF, IP581_15350), as in step 1 of reaction sequence 1.
* Alternative to steps 3-4: Acetyl-CoA + Malonyl-[acyl-carrier protein] <=> Acetoacetyl-[acp]. Acetyl-CoA + Malonyl-[acyl-carrier protein] <=> Acetoacetyl-[acp] + CoA + CO2 (R10707, EC 2.3.1.180). Catalysed by 3-oxoacyl-[acyl-carrier-protein] synthase III: IP581_08940.

Reaction sequence 56
(1) Pyruvate + Thiamin diphosphate => 2-(alpha-Hydroxyethyl)thiamine diphosphate. Pyruvate + Thiamin diphosphate <=> 2-(alpha-Hydroxyethyl)thiamine diphosphate + CO2 (R00014, EC 1.2.4.1, 2.2.1.6). Catalysed by pyruvate dehydrogenase E1 component: aceE (IP581_03860); acetolactate synthase I/II/III large subunit: IP581_00660, ilvI, alsS, ilvB; acetolactate synthase I/III small subunit: ilvN; acetolactate synthase II small subunit: ilvM.
(2) 2-(alpha-Hydroxyethyl)thiamine diphosphate + Enzyme N6-(lipoyl)lysine <=> [Dihydrolipoyllysine-residue acetyltransferase] S-acetyldihydrolipoyllysine + Thiamin diphosphate (R03270, EC 1.2.4.1). Catalysed by pyruvate dehydrogenase E1 component: aceE.
(3) [Dihydrolipoyllysine-residue acetyltransferase] S-acetyldihydrolipoyllysine => Acetyl-CoA + Enzyme N6-(dihydrolipoyl)lysine. Acetyl-CoA + Enzyme N6-(dihydrolipoyl)lysine <=> CoA + [Dihydrolipoyllysine-residue acetyltransferase] S-acetyldihydrolipoyllysine (R02569, EC 2.3.1.12). Catalysed by pyruvate dehydrogenase E2 component (dihydrolipoyllysine-residue acetyltransferase): aceF (IP581_03865).
* Alternative to steps 1-3: Pyruvate <=> Acetyl-CoA. Pyruvate + CoA + NAD+ <=> Acetyl-CoA + CO2 + NADH + H+ (R00209, EC 1.2.1.104). Catalysed by pyruvate dehydrogenase E1 component: aceE; dihydrolipoyl dehydrogenase: lpdA; pyruvate dehydrogenase E2 component (dihydrolipoyllysine-residue acetyltransferase): aceF. Alternatively: 2 Reduced ferredoxin + Acetyl-CoA + CO2 + 2 H+ <=> 2 Oxidized ferredoxin + Pyruvate + CoA (R01196, EC 1.2.7.1). Catalysed by pyruvate-ferredoxin/flavodoxin oxidoreductase: nifJ (IP581_10930), nifJ (IP581_11930). Alternatively: Pyruvate + CoA + Oxidized flavodoxin <=> Acetyl-CoA + CO2 + Reduced flavodoxin (R10866, EC 1.2.8.1). Catalysed by pyruvate-ferredoxin/flavodoxin oxidoreductase: nifJ.
(4) Enzyme N6-(dihydrolipoyl)lysine <=> Enzyme N6-(lipoyl)lysine. Reaction R07618 (lpdA), as in step 6 of reaction sequence 4.

Reaction sequence 57
(1) D-Glucose 1-phosphate <=> dTDP-glucose. dTTP + D-Glucose 1-phosphate <=> Diphosphate + dTDP-glucose (R02328, EC 2.7.7.24). Catalysed by glucose-1-phosphate thymidylyltransferase: rfbA (IP581_14605).
(2) dTDP-glucose <=> dTDP-4-oxo-6-deoxy-D-glucose. dTDP-glucose <=> dTDP-4-oxo-6-deoxy-D-glucose + H2O (R06513, EC 4.2.1.46). Catalysed by dTDP-glucose 4,6-dehydratase: rfbB (IP581_14615).
(3) dTDP-4-oxo-6-deoxy-D-glucose <=> dTDP-4-dehydro-beta-L-rhamnose (R06514, EC 5.1.3.13). Catalysed by dTDP-4-dehydrorhamnose 3,5-epimerase: rfbC (IP581_14600).
(4) dTDP-4-dehydro-beta-L-rhamnose <=> dTDP-L-rhamnose. dTDP-L-rhamnose + NADP+ <=> dTDP-4-dehydro-beta-L-rhamnose + NADPH + H+ (R02777, EC 1.1.1.133). Catalysed by dTDP-4-dehydrorhamnose reductase: rfbD (IP581_14610).

Reaction sequence 58
(1) Octanoyl-[acp] <=> [Lipoyl-carrier protein E2]-N6-octanoyl-L-lysine. Octanoyl-[acp] + Lipoyl-carrier protein E2 <=> [Lipoyl-carrier protein E2]-N6-octanoyl-L-lysine + Acyl-carrier protein (R12427, EC 2.3.1.181). Catalysed by lipoyl(octanoyl) transferase: lipB (IP581_06380).
(2) [Lipoyl-carrier protein E2]-N6-octanoyl-L-lysine <=> Enzyme N6-(dihydrolipoyl)lysine. [Lipoyl-carrier protein E2]-N6-octanoyl-L-lysine + [Fe-S] cluster scaffold protein carrying a [4Fe-4S]2+ cluster + 2 S-Adenosyl-L-methionine + 2 Reduced [2Fe-2S] ferredoxin + 8 H+ <=> Enzyme N6-(dihydrolipoyl)lysine + [Fe-S] cluster scaffold protein + 2 Hydrogen sulfide + 4 Fe2+ + 2 L-Methionine + 2 5'-Deoxyadenosine + 2 Oxidized [2Fe-2S] ferredoxin (R12423, EC 2.8.1.8). Catalysed by lipoyl synthase: lipA (IP581_06370).
(3) From the substrate of step 1: Octanoyl-[acp] <=> [Glycine cleavage system H]-N6-octanoyl-L-lysine. Octanoyl-[acp] + Glycine cleavage system H <=> [Glycine cleavage system H]-N6-octanoyl-L-lysine + Acyl-carrier protein (R12428, EC 2.3.1.181). Catalysed by lipoyl(octanoyl) transferase: lipB.
(4) [Glycine cleavage system H]-N6-octanoyl-L-lysine <=> Dihydrolipoylprotein. [Glycine cleavage system H]-N6-octanoyl-L-lysine + [Fe-S] cluster scaffold protein carrying a [4Fe-4S]2+ cluster + 2 S-Adenosyl-L-methionine + 2 Reduced [2Fe-2S] ferredoxin + 8 H+ <=> Dihydrolipoylprotein + [Fe-S] cluster scaffold protein + 2 Hydrogen sulfide + 4 Fe2+ + 2 L-Methionine + 2 5'-Deoxyadenosine + 2 Oxidized [2Fe-2S] ferredoxin (R12424, EC 2.8.1.8). Catalysed by lipoyl synthase: lipA.

Reaction sequence 59
(1) 5-(2-Hydroxyethyl)-4-methylthiazole <=> 4-Methyl-5-(2-phosphooxyethyl)thiazole. ATP + 5-(2-Hydroxyethyl)-4-methylthiazole <=> ADP + 4-Methyl-5-(2-phosphooxyethyl)thiazole (R04448, EC 2.7.1.50). Catalysed by hydroxyethylthiazole kinase: thiM (IP581_14860).
(2) New starting compound: 4-Amino-5-hydroxymethyl-2-methylpyrimidine <=> 4-Amino-2-methyl-5-(phosphooxymethyl)pyrimidine. ATP + 4-Amino-5-hydroxymethyl-2-methylpyrimidine <=> ADP + 4-Amino-2-methyl-5-(phosphooxymethyl)pyrimidine (R03471, EC 2.7.1.49). Catalysed by hydroxymethylpyrimidine/phosphomethylpyrimidine kinase: thiD.
(3) 4-Amino-2-methyl-5-(phosphooxymethyl)pyrimidine <=> 4-Amino-5-hydroxymethyl-2-methylpyrimidine diphosphate. Reaction R04509 (thiD), as in step 7 of reaction sequence 21.
(4) 4-Amino-5-hydroxymethyl-2-methylpyrimidine diphosphate + 4-Methyl-5-(2-phosphooxyethyl)thiazole <=> Thiamin monophosphate. 4-Amino-5-hydroxymethyl-2-methylpyrimidine diphosphate + 4-Methyl-5-(2-phosphooxyethyl)thiazole <=> Diphosphate + Thiamin monophosphate (R03223, EC 2.5.1.3). Catalysed by thiamine-phosphate pyrophosphorylase: thiE.

Reaction sequence 60
(1) D-Glucose 1-phosphate <=> dTDP-glucose. Reaction R02328 (rfbA), as in step 1 of reaction sequence 57.
(2) dTDP-glucose <=> dTDP-4-oxo-6-deoxy-D-glucose. Reaction R06513 (rfbB), as in step 2 of reaction sequence 57.
(3) dTDP-4-oxo-6-deoxy-D-glucose <=> dTDP-4-amino-4,6-dideoxy-D-galactose. dTDP-4-amino-4,6-dideoxy-D-galactose + 2-Oxoglutarate <=> dTDP-4-oxo-6-deoxy-D-glucose + L-Glutamate (R04438, EC 2.6.1.59). Catalysed by dTDP-4-amino-4,6-dideoxygalactose transaminase: rffA (IP581_00760).
(4) dTDP-4-amino-4,6-dideoxy-D-galactose <=> dTDP-4-acetamido-4,6-dideoxy-alpha-D-galactose. Acetyl-CoA + dTDP-4-amino-4,6-dideoxy-D-galactose <=> CoA + dTDP-4-acetamido-4,6-dideoxy-alpha-D-galactose (R10142, EC 2.3.1.210). Catalysed by dTDP-4-amino-4,6-dideoxy-D-galactose acyltransferase: rffC (IP581_00755).

Reaction sequence 61
(1) 3-Phospho-D-glycerate <=> 3-Phosphonooxypyruvate. 3-Phospho-D-glycerate + NAD+ <=> 3-Phosphonooxypyruvate + NADH + H+ (R01513, EC 1.1.1.95). Catalysed by D-3-phosphoglycerate dehydrogenase / 2-oxoglutarate reductase: serA (IP581_19110).
(2) 3-Phosphonooxypyruvate <=> O-Phospho-L-serine. O-Phospho-L-serine + 2-Oxoglutarate <=> 3-Phosphonooxypyruvate + L-Glutamate (R04173, EC 2.6.1.52). Catalysed by phosphoserine aminotransferase: serC.
(3) O-Phospho-L-serine <=> L-Serine. O-Phospho-L-serine + H2O <=> L-Serine + Orthophosphate (R00582, EC 3.1.3.3). Catalysed by phosphoserine phosphatase: serB (IP581_03310).

Reaction sequence 62
(1) Chorismate <=> Prephenate (R01715, EC 5.4.99.5). Catalysed by chorismate mutase: IP581_08275, IP581_14195; chorismate mutase / prephenate dehydratase: pheA (IP581_17105); chorismate mutase / prephenate dehydrogenase: tyrA (IP581_17115).
(2) Prephenate <=> Phenylpyruvate. Prephenate <=> Phenylpyruvate + H2O + CO2 (R01373, EC 4.2.1.51). Catalysed by chorismate mutase / prephenate dehydratase: pheA.
(3) Phenylpyruvate <=> L-Phenylalanine. L-Phenylalanine + 2-Oxoglutarate <=> Phenylpyruvate + L-Glutamate (R00694, EC 2.6.1.1, 2.6.1.57, 2.6.1.9). Catalysed by aspartate aminotransferase: IP581_07855; histidinol-phosphate aminotransferase: hisC; aromatic-amino-acid transaminase: tyrB.

Reaction sequence 63
(1) Chorismate <=> Prephenate. Reaction R01715 (IP581_08275, IP581_14195, pheA, tyrA), as in step 1 of reaction sequence 62.
(2) Prephenate <=> 3-(4-Hydroxyphenyl)pyruvate. Prephenate + NAD+ <=> 3-(4-Hydroxyphenyl)pyruvate + CO2 + NADH + H+ (R01728, EC 1.3.1.12). Catalysed by chorismate mutase / prephenate dehydrogenase: tyrA.
(3) 3-(4-Hydroxyphenyl)pyruvate <=> L-Tyrosine. L-Tyrosine + 2-Oxoglutarate <=> 3-(4-Hydroxyphenyl)pyruvate + L-Glutamate (R00734, EC 2.6.1.1, 2.6.1.57, 2.6.1.9). Catalysed by aspartate aminotransferase: IP581_07855; histidinol-phosphate aminotransferase: hisC; aromatic-amino-acid transaminase: tyrB.

Reaction sequence 64
(1) L-Glutamate <=> L-Glutamyl 5-phosphate. ATP + L-Glutamate <=> ADP + L-Glutamyl 5-phosphate (R00239, EC 2.7.2.11). Catalysed by glutamate 5-kinase: proB (IP581_04620).
(2) L-Glutamyl 5-phosphate <=> L-Glutamate 5-semialdehyde. L-Glutamate 5-semialdehyde + Orthophosphate + NADP+ <=> L-Glutamyl 5-phosphate + NADPH + H+ (R03313, EC 1.2.1.41). Catalysed by glutamate-5-semialdehyde dehydrogenase: proA (IP581_04625).
(3) L-Glutamate 5-semialdehyde <=> (S)-1-Pyrroline-5-carboxylate. L-Glutamate 5-semialdehyde <=> (S)-1-Pyrroline-5-carboxylate + H2O (R03314). Non-enzymatic.
(4) (S)-1-Pyrroline-5-carboxylate <=> L-Proline. L-Proline + NADP+ <=> (S)-1-Pyrroline-5-carboxylate + NADPH + H+ (R01251, EC 1.5.1.2). Catalysed by pyrroline-5-carboxylate reductase: proC (IP581_04840).

Reaction sequence 65
(1) alpha-D-Glucose <=> alpha-D-Glucose 6-phosphate. Reaction R01786 (glk), as in step 1 of reaction sequence 12.
(2) alpha-D-Glucose 6-phosphate <=> D-Glucose 1-phosphate. D-Glucose 1-phosphate <=> alpha-D-Glucose 6-phosphate (R00959, EC 5.4.2.2). Catalysed by phosphoglucomutase: pgm (IP581_06615).
(3) D-Glucose 1-phosphate <=> UDP-glucose. UTP + D-Glucose 1-phosphate <=> Diphosphate + UDP-glucose (R00289, EC 2.7.7.9). Catalysed by UTP--glucose-1-phosphate uridylyltransferase: galU (IP581_12355), galF (IP581_14620).

Reaction sequence 66
(1) Choline <=> Betaine aldehyde. Choline + Acceptor <=> Betaine aldehyde + Reduced acceptor (R01025, EC 1.1.99.1). Catalysed by choline dehydrogenase: betA (IP581_06095).
(2) Betaine aldehyde <=> Betaine. Betaine aldehyde + NAD+ + H2O <=> Betaine + NADH + 2 H+ (R02565, EC 1.2.1.8). Catalysed by betaine-aldehyde dehydrogenase: betB (IP581_06090). Alternatively: Betaine aldehyde + NADP+ + H2O <=> Betaine + NADPH + 2 H+ (R02566, EC 1.2.1.8). Catalysed by betaine-aldehyde dehydrogenase: betB.

Reaction sequence 67
(1) Nitrate <=> Nitrite. Nitrite + Acceptor + H2O <=> Nitrate + Reduced acceptor (R00798, EC 1.7.99.-). Catalysed by nitrate reductase / nitrite oxidoreductase, alpha subunit: IP581_12425; nitrate reductase / nitrite oxidoreductase, beta subunit: narH (IP581_12420); nitrate reductase gamma subunit: narI (IP581_12410). Alternatively: Nitrate + Hydroquinone <=> Nitrite + Quinone + H2O (R09497, EC 1.7.5.1). Catalysed by nitrate reductase / nitrite oxidoreductase, alpha subunit: IP581_12425; nitrate reductase / nitrite oxidoreductase, beta subunit: narH; nitrate reductase gamma subunit: narI.
(2) Nitrite <=> Ammonia. Ammonia + 3 NAD+ + 2 H2O <=> Nitrite + 3 NADH + 3 H+ (R00787, EC 1.7.1.15, 1.7.1.4). Catalysed by nitrite reductase [NAD(P)H]: nirD (IP581_18260); nitrite reductase (NADH) large subunit: IP581_21415; nitrite reductase (NADH) small subunit: nirD (IP581_21420).

Reaction sequence 68
(1) Phosphatidate <=> CDP-diacylglycerol. CTP + Phosphatidate <=> Diphosphate + CDP-diacylglycerol (R01799, EC 2.7.7.41). Catalysed by phosphatidate cytidylyltransferase: cdsA (IP581_04115).
(2) CDP-diacylglycerol <=> Phosphatidylserine. CDP-diacylglycerol + L-Serine <=> CMP + Phosphatidylserine (R01800, EC 2.7.8.8). Catalysed by CDP-diacylglycerol---serine O-phosphatidyltransferase: pssA (IP581_17040).
(3) Phosphatidylserine <=> Phosphatidylethanolamine. Phosphatidylserine <=> Phosphatidylethanolamine + CO2 (R02055, EC 4.1.1.65). Catalysed by phosphatidylserine decarboxylase: psd (IP581_02070).

Reaction sequence 69
(1) Carbamoyl phosphate + L-Ornithine <=> L-Citrulline. Carbamoyl phosphate + L-Ornithine <=> Orthophosphate + L-Citrulline (R01398, EC 2.1.3.3). Catalysed by ornithine carbamoyltransferase: argF (IP581_02585), argF (IP581_02605).
(2) L-Citrulline + L-Aspartate <=> N-(L-Arginino)succinate. ATP + L-Citrulline + L-Aspartate <=> AMP + Diphosphate + N-(L-Arginino)succinate (R01954, EC 6.3.4.5). Catalysed by argininosuccinate synthase: argG (IP581_20490).
(3) N-(L-Arginino)succinate <=> L-Arginine + Fumarate. N-(L-Arginino)succinate <=> Fumarate + L-Arginine (R01086, EC 4.3.2.1). Catalysed by argininosuccinate lyase: argH (IP581_00560).

Reaction sequence 70
(1) D-Fructose 6-phosphate <=> D-Mannose 6-phosphate. D-Mannose 6-phosphate <=> D-Fructose 6-phosphate (R00772, EC 5.3.1.8). Catalysed by mannose-6-phosphate isomerase: manA (IP581_10350).
(2) D-Mannose 6-phosphate <=> D-Mannose 1-phosphate (R01818, EC 5.4.2.8). Catalysed by phosphomannomutase: cpsG (IP581_14650).
(3) D-Mannose 1-phosphate <=> GDP-mannose. GTP + D-Mannose 1-phosphate <=> Diphosphate + GDP-mannose (R00885, EC 2.7.7.13). Catalysed by mannose-1-phosphate guanylyltransferase: cpsB (IP581_14655).

Reaction sequence 71
(1) L-Serine <=> O-Acetyl-L-serine. L-Serine + Acetyl-CoA <=> O-Acetyl-L-serine + CoA (R00586, EC 2.3.1.30). Catalysed by serine O-acetyltransferase: cysE (IP581_22455).
(2) O-Acetyl-L-serine + Hydrogen sulfide <=> L-Cysteine. O-Acetyl-L-serine + Hydrogen sulfide <=> L-Cysteine + Acetate (R00897, EC 2.5.1.47). Catalysed by cysteine synthase: cysK (IP581_16260).

Reaction sequence 72 (genes listed for only part of it)
(1) Dimethylallyl diphosphate + Isopentenyl diphosphate <=> Geranyl diphosphate. Dimethylallyl diphosphate + Isopentenyl diphosphate <=> Diphosphate + Geranyl diphosphate (R01658, EC 2.5.1.1). Catalysed by farnesyl diphosphate synthase: ispA (IP581_05065).
(2) Geranyl diphosphate + Isopentenyl diphosphate <=> trans,trans-Farnesyl diphosphate. Geranyl diphosphate + Isopentenyl diphosphate <=> Diphosphate + trans,trans-Farnesyl diphosphate (R02003, EC 2.5.1.10). Catalysed by farnesyl diphosphate synthase: ispA.
(3) trans,trans-Farnesyl diphosphate + Isopentenyl diphosphate <=> Geranylgeranyl diphosphate. Reaction R02061. No gene is listed for this step.

Reaction sequence 73
(1) L-Serine + L-Homocysteine <=> L-Cystathionine. L-Serine + L-Homocysteine <=> L-Cystathionine + H2O (R01290, EC 4.2.1.22). Catalysed by cystathionine beta-synthase: IP581_18785.
(2) L-Cystathionine <=> L-Cysteine. L-Cystathionine + H2O <=> L-Cysteine + Ammonia + 2-Oxobutanoate (R01001, EC 4.4.1.1). Catalysed by cystathionine gamma-lyase: IP581_18790.

Reaction sequence 74
(1) L-Glutamate <=> gamma-L-Glutamyl-L-cysteine. ATP + L-Glutamate + L-Cysteine <=> ADP + Orthophosphate + gamma-L-Glutamyl-L-cysteine (R00894, EC 6.3.2.2). Catalysed by glutamate---cysteine ligase: gshA (IP581_17910); glutamate---cysteine ligase / carboxylate-amine ligase: IP581_16170.
(2) gamma-L-Glutamyl-L-cysteine <=> Glutathione. ATP + gamma-L-Glutamyl-L-cysteine + Glycine <=> ADP + Orthophosphate + Glutathione (R00497, EC 6.3.2.3). Catalysed by glutathione synthase: gshB (IP581_19210).

Reaction sequence 75
(1) Acetyl-CoA <=> Acetyl phosphate. Acetyl-CoA + Orthophosphate <=> CoA + Acetyl phosphate (R00230, EC 2.3.1.8). Catalysed by phosphate acetyltransferase: pta (IP581_15655).
(2) Acetyl phosphate <=> Acetate. ATP + Acetate <=> ADP + Acetyl phosphate (R00315, EC 2.7.2.1). Catalysed by acetate kinase: ackA (IP581_15650).

Reaction sequence 76
(1) Starch <=> D-Glucose 1-phosphate. Starch + Orthophosphate <=> Amylose + D-Glucose 1-phosphate (R02111, EC 2.4.1.1). Catalysed by glycogen phosphorylase: malP (IP581_21590), glgP (IP581_21620); 4-alpha-glucanotransferase: malQ (IP581_21585); glycogen debranching enzyme: glgX (IP581_21635).
(2) D-Glucose 1-phosphate <=> D-Glucose 6-phosphate (R08639, EC 5.4.2.2). Catalysed by phosphoglucomutase: pgm.

Reaction sequence 77
(1) L-Proline <=> (S)-1-Pyrroline-5-carboxylate. L-Proline + Quinone <=> (S)-1-Pyrroline-5-carboxylate + Hydroquinone (R01253, EC 1.5.5.2). Catalysed by RHH-type transcriptional regulator, proline utilization regulon repressor / proline dehydrogenase / delta 1-pyrroline-5-carboxylate dehydrogenase: putA (IP581_08235).
(2) (S)-1-Pyrroline-5-carboxylate <=> L-Glutamate 5-semialdehyde. L-Glutamate 5-semialdehyde <=> (S)-1-Pyrroline-5-carboxylate + H2O (R03314). Non-enzymatic.
(3) L-Glutamate 5-semialdehyde <=> L-Glutamate. L-Glutamate 5-semialdehyde + NADP+ + H2O <=> L-Glutamate + NADPH + H+ (R13148, EC 1.2.1.88). Catalysed by RHH-type transcriptional regulator, proline utilization regulon repressor / proline dehydrogenase / delta 1-pyrroline-5-carboxylate dehydrogenase: putA.

Reaction sequence 78
(1) GDP-mannose <=> GDP-4-dehydro-6-deoxy-D-mannose. GDP-mannose <=> GDP-4-dehydro-6-deoxy-D-mannose + H2O (R00888, EC 4.2.1.47). Catalysed by GDPmannose 4,6-dehydratase: gmd (IP581_14675).
(2) GDP-4-dehydro-6-deoxy-D-mannose <=> GDP-L-fucose. GDP-L-fucose + NADP+ <=> GDP-4-dehydro-6-deoxy-D-mannose + NADPH + H+ (R05692, EC 1.1.1.271). Catalysed by GDP-L-fucose synthase: IP581_14670.

Reaction sequence 79
(1) UDP-N-acetyl-alpha-D-glucosamine <=> UDP-N-acetyl-D-mannosamine (R00420, EC 5.1.3.14). Catalysed by UDP-N-acetylglucosamine 2-epimerase (non-hydrolysing): wecB (IP581_00745).
(2) UDP-N-acetyl-D-mannosamine <=> UDP-N-acetyl-D-mannosaminouronate. UDP-N-acetyl-D-mannosamine + 2 NAD+ + H2O <=> UDP-N-acetyl-D-mannosaminouronate + 2 NADH + 2 H+ (R03317, EC 1.1.1.336). Catalysed by UDP-N-acetyl-D-mannosaminuronic acid dehydrogenase: wecC (IP581_00750).

Reaction sequence 80
(1) Uroporphyrinogen III <=> Precorrin 2. Reaction R03194 (cobA, hemX), as in step 6 of reaction sequence 24.
(2) Precorrin 2 <=> Sirohydrochlorin. Reaction R03947 (cobA), as in step 7 of reaction sequence 24.
(3) Sirohydrochlorin <=> Cobalt-sirohydrochlorin. Sirohydrochlorin + Cobalt ion <=> Cobalt-sirohydrochlorin + 2 H+ (R05807, EC 4.99.1.3). Catalysed by sirohydrochlorin cobaltochelatase: IP581_14370.
(4) Cobalt-sirohydrochlorin <=> Cobalt-factor III. Cobalt-sirohydrochlorin + S-Adenosyl-L-methionine <=> Cobalt-factor III + S-Adenosyl-L-homocysteine (R05808, EC 2.1.1.151). Catalysed by precorrin-2/cobalt-factor-2 C20-methyltransferase: IP581_14365.
(5) Cobalt-factor III <=> Cobalt-precorrin 4. S-Adenosyl-L-methionine + Cobalt-factor III + Reduced acceptor <=> S-Adenosyl-L-homocysteine + Cobalt-precorrin 4 + Acceptor (R11580, EC 2.1.1.272). Catalysed by precorrin-3B C17-methyltransferase / cobalt-factor III methyltransferase: IP581_14380.
(6) Cobalt-precorrin 4 <=> Cobalt-precorrin 5A. Cobalt-precorrin 4 + S-Adenosyl-L-methionine <=> Cobalt-precorrin 5A + S-Adenosyl-L-homocysteine (R05810, EC 2.1.1.271). Catalysed by precorrin-4/cobalt-precorrin-4 C11-methyltransferase: IP581_14390.
(7) Cobalt-precorrin 5A <=> Cobalt-precorrin 5B. Cobalt-precorrin 5A + H2O <=> Cobalt-precorrin 5B + Acetaldehyde (R07772, EC 3.7.1.12). Catalysed by cobalt-precorrin 5A hydrolase: cbiG (IP581_14385).
(8) Cobalt-precorrin 5B <=> Cobalt-precorrin 6. Cobalt-precorrin 5B + S-Adenosyl-L-methionine <=> Cobalt-precorrin 6 + S-Adenosyl-L-homocysteine (R07773, EC 2.1.1.195). Catalysed by cobalt-precorrin-5B (C1)-methyltransferase: IP581_14405.
(9) Cobalt-precorrin 6 <=> Cobalt-dihydro-precorrin 6. Cobalt-precorrin 6 + NADH + H+ <=> Cobalt-dihydro-precorrin 6 + NAD+ (R05812, EC 1.3.1.106). Catalysed by precorrin-6A/cobalt-precorrin-6A reductase: IP581_14375.
(10) Cobalt-dihydro-precorrin 6 <=> Cobalt-precorrin 7. Cobalt-dihydro-precorrin 6 + S-Adenosyl-L-methionine <=> Cobalt-precorrin 7 + S-Adenosyl-L-homocysteine + CO2 (R07774, EC 2.1.1.196). Catalysed by cobalt-precorrin-6B (C15)-methyltransferase: IP581_14395.
(11) Cobalt-precorrin 7 <=> Cobalt-precorrin 8. Cobalt-precorrin 7 + S-Adenosyl-L-methionine <=> Cobalt-precorrin 8 + S-Adenosyl-L-homocysteine (R07775, EC 2.1.1.289). Catalysed by cobalt-precorrin-7 (C5)-methyltransferase: IP581_14400.
(12) Cobalt-precorrin 8 <=> Cobyrinate (R05814, EC 5.4.99.60). Catalysed by precorrin-8X/cobalt-precorrin-8 methylmutase: IP581_14410.
(13) Cobyrinate <=> Cob(II)yrinate a,c diamide. Cobyrinate + 2 L-Glutamine + 2 ATP + 2 H2O <=> Cob(II)yrinate a,c diamide + 2 L-Glutamate + 2 ADP + 2 Orthophosphate (R05815, EC 6.3.5.11). Catalysed by cobyrinic acid a,c-diamide synthase: IP581_14420.

Reaction sequence 81 (genes listed for only part of it)
(1) Acetyl-CoA <=> Pyruvate. Reaction R01196 (nifJ), as in the alternative to steps 1-3 of reaction sequence 56. Alternatively: Reaction R10866 (nifJ), as in the alternative to steps 1-3 of reaction sequence 56.
(2) Pyruvate <=> Phosphoenolpyruvate. ATP + Pyruvate + H2O <=> AMP + Phosphoenolpyruvate + Orthophosphate (R00199, EC 2.7.9.2). Catalysed by pyruvate, water dikinase: ppsA (IP581_09990).
(3) Phosphoenolpyruvate <=> Oxaloacetate. Orthophosphate + Oxaloacetate <=> H2O + Phosphoenolpyruvate + CO2 (R00345, EC 4.1.1.31). Catalysed by phosphoenolpyruvate carboxylase: ppc (IP581_00540).
(4) Oxaloacetate <=> (S)-Malate. Reaction R00342 (mdh), as in step 10 of reaction sequence 4.
(5) (S)-Malate <=> Fumarate. Reaction R01082 (fumD, IP581_10355, IP581_12980, fumC), as in step 9 of reaction sequence 4.
(6) Fumarate <=> Succinate. Reaction R02164 (sdhA, IP581_06715, sdhC, sdhD, frdA, IP581_02050, frdC, frdD), as in step 8 of reaction sequence 4. Alternatively: Succinate + NAD+ <=> Fumarate + NADH + H+ (R00402, EC 1.3.1.6). Catalysed by fumarate reductase (NADH): IP581_12970.
(7) Succinate <=> Succinyl-CoA. Reaction R00405 (sucD, sucC), as in step 7 of reaction sequence 4.
(8) Succinyl-CoA <=> 2-Oxoglutarate. Reaction R01197. No gene is listed for this step.
(9) 2-Oxoglutarate <=> Isocitrate. Reaction R00267 (icd, IP581_09505), as in step 3 of reaction sequence 4.
(10) Isocitrate <=> cis-Aconitate. Reaction R01900 (acnA, acnB), as in step 2 of reaction sequence 4.
(11) cis-Aconitate <=> Citrate. Reaction R01325 (acnA, acnB), as in step 2 of reaction sequence 4.
(12) Citrate <=> (3S)-Citryl-CoA. Reaction R01322. No gene is listed for this step.
(13) (3S)-Citryl-CoA <=> Oxaloacetate + Acetyl-CoA. Reaction R00354. No gene is listed for this step.

Reaction sequence 82 (genes listed for only part of it)
(1) CO2 + D-Ribulose 1,5-bisphosphate <=> 3-Phospho-D-glycerate. Reaction R00024. No gene is listed for this step.
(2) 3-Phospho-D-glycerate <=> 3-Phospho-D-glyceroyl phosphate. Reaction R01512 (pgk), as in step 7 of reaction sequence 12.
(3) 3-Phospho-D-glyceroyl phosphate <=> D-Glyceraldehyde 3-phosphate. Reaction R01061 (gapA, gap), as in step 6 of reaction sequence 12.
(4) D-Glyceraldehyde 3-phosphate <=> Glycerone phosphate. Reaction R01015 (tpiA), as in step 5 of reaction sequence 12.
(5) D-Glyceraldehyde 3-phosphate + Glycerone phosphate <=> D-Fructose 1,6-bisphosphate. Reaction R01068 (IP581_01775, fbaA, fbaB), as in step 4 of reaction sequence 12.
(6) D-Fructose 1,6-bisphosphate <=> D-Fructose 6-phosphate. Reaction R00762 (glpX, fbp), as in step 8 of reaction sequence 23.
(7) D-Fructose 6-phosphate + D-Glyceraldehyde 3-phosphate <=> D-Erythrose 4-phosphate + D-Xylulose 5-phosphate. Reaction R01067 (IP581_15660, IP581_15665, tkt), as in step 8 of reaction sequence 6.
(8) D-Erythrose 4-phosphate + Glycerone phosphate <=> Sedoheptulose 1,7-bisphosphate. Sedoheptulose 1,7-bisphosphate <=> Glycerone phosphate + D-Erythrose 4-phosphate (R01829, EC 4.1.2.13). Catalysed by fructose-bisphosphate aldolase, class II: IP581_01775, fbaA; fructose-bisphosphate aldolase, class I: fbaB.
(9) From the product of step 7: D-Erythrose 4-phosphate + D-Fructose 6-phosphate <=> Sedoheptulose 7-phosphate + D-Glyceraldehyde 3-phosphate. Reaction R08575 (tal), as in step 7 of reaction sequence 6.
(10) From the product of step 8: Sedoheptulose 1,7-bisphosphate <=> Sedoheptulose 7-phosphate. Reaction R01845. No gene is listed for this step.
(11) Sedoheptulose 7-phosphate + D-Glyceraldehyde 3-phosphate <=> D-Ribose 5-phosphate + D-Xylulose 5-phosphate. Reaction R01641 (IP581_15660, IP581_15665, tkt), as in step 6 of reaction sequence 6.
(12) D-Ribose 5-phosphate <=> D-Ribulose 5-phosphate. Reaction R01056 (rpiA), as in step 5 of reaction sequence 6.
(13) From the product of step 11: D-Xylulose 5-phosphate <=> D-Ribulose 5-phosphate. Reaction R01529 (rpe), as in step 4 of reaction sequence 6.
(14) D-Ribulose 5-phosphate <=> D-Ribulose 1,5-bisphosphate. ATP + D-Ribulose 5-phosphate <=> ADP + D-Ribulose 1,5-bisphosphate (R01523, EC 2.7.1.19). Catalysed by phosphoribulokinase: IP581_21365.

Reaction sequence 83
(1) Chorismate <=> 4-Hydroxybenzoate. Reaction R01302 (ubiC), as in step 1 of reaction sequence 19.
(2) 4-Hydroxybenzoate + all-trans-Polyprenyl diphosphate <=> 4-Hydroxy-3-polyprenylbenzoate. Reaction R05000 (ubiA), as in step 2 of reaction sequence 19.
(3) 4-Hydroxy-3-polyprenylbenzoate <=> 2-Polyprenylphenol. Reaction R04985 (ubiD, IP581_15750), as in step 3 of reaction sequence 19.
(4) 2-Polyprenylphenol <=> 2-Polyprenyl-6-hydroxyphenol. 2-Polyprenylphenol + Prephenate + Acceptor <=> 2-Polyprenyl-6-hydroxyphenol + Phenylpyruvate + CO2 + Reduced acceptor (R13439, EC 1.97.1.15). Catalysed by 2-(all-trans-polyprenyl)phenol 6-hydroxylase (prephenate) UbiU: IP581_20415; 2-(all-trans-polyprenyl)phenol 6-hydroxylase (prephenate) UbiV: IP581_20420.
(5) 2-Polyprenyl-6-hydroxyphenol <=> 2-Polyprenyl-6-methoxyphenol. Reaction R08769 (ubiG), as in step 5 of reaction sequence 19.
(6) 2-Polyprenyl-6-methoxyphenol <=> 2-Methoxy-6-all-trans-polyprenyl-1,4-benzoquinol. 2-Polyprenyl-6-methoxyphenol + Prephenate + Acceptor <=> 2-Methoxy-6-all-trans-polyprenyl-1,4-benzoquinol + Phenylpyruvate + CO2 + Reduced acceptor (R13440, EC 1.97.1.15). Catalysed by 2-(all-trans-polyprenyl)phenol 6-hydroxylase (prephenate) UbiU: IP581_20415; 2-(all-trans-polyprenyl)phenol 6-hydroxylase (prephenate) UbiV: IP581_20420.
(7) 2-Methoxy-6-all-trans-polyprenyl-1,4-benzoquinol <=> 5-Methoxy-2-methyl-3-(all-trans-polyprenyl)benzene-1,4-diol. Reaction R09737 (ubiE), as in step 7 of reaction sequence 19.

This pathway is Metabolic pathways - Kosakonia pseudosacchari.
KEGG pathway kpse01100
